R_intestinalis_L182 (cumbof/muODE): peptidoglycan maturation (meso-diaminopimelate containing)
Organism: an organism or community that the file does not name
5 reactions and 7 genes.

1. murein D,D-carboxypeptidase (murein5p5p) (periplasm), EC 3.4.16.4
   H2O + two linked disacharide pentapeptide murein units (uncrosslinked, middle of chain) ⇌ D-Alanine + two linked disacharide pentapeptide and tetrapeptide murein units (uncrosslinked, middle of chain)  (cytosol)
   Genes: LR027880_1_1617 or LR027880_1_1618 or LR027880_1_1792 or LR027880_1_2077 or LR027880_1_236 or LR027880_1_3976 or LR027880_1_584

2. murein D,D-carboxypeptidase (murein5px4p) (periplasm), EC 3.4.16.4
   D-Alanine + two disacharide linked murein units, tetrapeptide corsslinked tetrapeptide (A2pm->D-ala) (middle of chain) → H2O + two disacharide linked murein units, pentapeptide crosslinked tetrapeptide (A2pm->D-ala) (middle of chain)  (cytosol)
   Genes: LR027880_1_1617 or LR027880_1_1618 or LR027880_1_1792 or LR027880_1_2077 or LR027880_1_236 or LR027880_1_3976 or LR027880_1_584

3. murein D,D-carboxypeptidase (murein5px4px4p) (periplasm), EC 3.4.16.4
   D-Alanine + three disacharide linked murein units (tetrapeptide crosslinked tetrapeptide (A2pm->D-ala) & tetrapeptide corsslinked tetrapeptide (A2pm->D-ala)) (middle of chain) → H2O + three disacharide linked murein units (pentapeptide crosslinked tetrapeptide (A2pm->D-ala) tetrapeptide corsslinked tetrapeptide (A2pm->D-ala)) (middle of chain)  (cytosol)
   Genes: LR027880_1_1617 or LR027880_1_1618 or LR027880_1_1792 or LR027880_1_2077 or LR027880_1_236 or LR027880_1_3976 or LR027880_1_584

4. murein D,D-carboxypeptidase (murein5p4p) (periplasm), EC 3.4.16.4
   H2O + two linked disacharide pentapeptide and tetrapeptide murein units (uncrosslinked, middle of chain) ⇌ D-Alanine + two linked disacharide tetrapeptide murein units (uncrosslinked, middle of chain)  (cytosol)
   Genes: LR027880_1_1617 or LR027880_1_1618 or LR027880_1_1792 or LR027880_1_2077 or LR027880_1_236 or LR027880_1_3976 or LR027880_1_584

5. murein D,D-carboxypeptidase (murein5p3p) (periplasm), EC 3.4.16.4
   H2O + two linked disacharide pentapeptide and tripeptide murein units (uncrosslinked, middle of chain) ⇌ D-Alanine + two linked disacharide tetrapeptide and tripeptide murein units (uncrosslinked, middle of chain)  (cytosol)
   Genes: LR027880_1_1617 or LR027880_1_1618 or LR027880_1_1792 or LR027880_1_2077 or LR027880_1_236 or LR027880_1_3976 or LR027880_1_584

Genes: LR027880_1_1617, LR027880_1_1618, LR027880_1_1792, LR027880_1_2077, LR027880_1_236, LR027880_1_3976, LR027880_1_584